Exopolysaccharide biosynthesis - Nocardioides sp. JQ2195
KEGG pathway noca00543
Organism: Nocardioides sp. JQ2195 (Prokaryotes > Bacteria > Actinomycetota > Nocardioides)
Genes are placed on KEGG's reference pathway by orthology. The organism may not use every step.
Only part of this genome's gene assignments is listed here.
Class: Metabolism > Glycan biosynthesis and metabolism

Extracellular polysaccharides or exopolysaccharides (EPS) are diverse macromolecules synthesized by microorganisms and secreted into the surrounding environment. Major parts of biofilms for bacterial communities are formed by exopolysaccharides, such as colonic acid, alginate, Psl polysaccharide, poly-N-acetyl-glucosamine and vibrio polysaccharide. Other examples of EPSs include amylovoran and stewartan in plant-pathogenic bacteria, as well as industrially used xanthan.

Genes:
  ncot_13095: UDP-GlcNAc:undecaprenyl-phosphate/decaprenyl-phosphate GlcNAc-1-phosphate transferase [K02851; EC 2.7.8.33, 2.7.8.35]
